Transport in an organism or community that the file does not name (part 1 of 2)
Subsystem of SRR9220542.asm1 (Gibbons-Lab/2021_microbiome_course_data), a genome-scale metabolic model of an organism or community that the file does not name. It holds 221 reactions and 260 genes.
The model file names no subsystems; reactions are grouped by the subsystem or pathway that their identifiers have in BiGG, VMH, KEGG or MetaCyc, so a group may be only a fragment of its pathway.

1. 2  hydroxymethyl phenol transport inout via proton symport (2HXMPt6)
   2 Hydroxymethyl phenol [extracellular space] + H+ [extracellular space] <=> 2 Hydroxymethyl phenol [cytosol] + H+ [cytosol]

2. 4-hydroxy-L-threonine transport (4HTHRtex)
   4-Hydroxy-L-threonine [extracellular space] <=> 4-Hydroxy-L-threonine [periplasm]
   Genes: k141_103_25 or k141_19_21 or k141_251_20 or k141_6_1

3. N-Acetyl-D-glucosamine transport via PEP:Pyr PTS (ACGApts)
   N-Acetyl-D-glucosamine [extracellular space] + Phosphoenolpyruvate [cytosol] => N-Acetyl-D-glucosamine 6-phosphate [cytosol] + Pyruvate [cytosol]
   Genes: k141_133_54 or k141_302_14 or (k141_233_33 and k141_302_14) or (k141_100_43 and k141_233_33 and k141_302_14)

4. Galactose transport via PTS (GALpts)
   D-Galactose [extracellular space] + Phosphoenolpyruvate [cytosol] <=> D-Galactose 6-phosphate [cytosol] + Pyruvate [cytosol]
   Genes: k141_155_27 and k141_302_14 and k141_54_44

5. Lactose transport via PEP:Pyr PTS (LACpts)
   Lactose [extracellular space] + Phosphoenolpyruvate [cytosol] <=> Lactose-6-phosphate [cytosol] + Pyruvate [cytosol]
   Genes: k141_155_27 and k141_54_44

6. Adenosine transport in via proton symport (ADNt2)
   Adenosine [extracellular space] + H+ [extracellular space] => Adenosine [cytosol] + H+ [cytosol]
   Genes: k141_169_26

7. Dipeptide transport via ABC system ala-gln (ALAGLNtr)
   Ala-Gln [extracellular space] + ATP [cytosol] + H2O [cytosol] => ADP [cytosol] + Ala-Gln [cytosol] + H+ [cytosol] + Phosphate [cytosol]
   Genes: k141_207_62

8. Dipeptide transport via ABC system ala-gly (ALAGLYtr)
   L-alanylglycine [extracellular space] + ATP [cytosol] + H2O [cytosol] => ADP [cytosol] + L-alanylglycine [cytosol] + H+ [cytosol] + Phosphate [cytosol]
   Genes: k141_207_62

9. Dipeptide transport via ABC system ala-his (ALAHIStr)
   Ala-His [extracellular space] + ATP [cytosol] + H2O [cytosol] => ADP [cytosol] + Ala-His [cytosol] + H+ [cytosol] + Phosphate [cytosol]
   Genes: k141_207_62

10. Dipeptide transport via ABC system ala-leu (ALALEUt)
   Ala-Leu [extracellular space] + ATP [cytosol] + H2O [cytosol] => ADP [cytosol] + Ala-Leu [cytosol] + H+ [cytosol] + Phosphate [cytosol]
   Genes: k141_207_62

11. Dipeptide transport via ABC system ala-thr (ALATHRtr)
   Ala-L-Thr-L [extracellular space] + ATP [cytosol] + H2O [cytosol] => ADP [cytosol] + Ala-L-Thr-L [cytosol] + H+ [cytosol] + Phosphate [cytosol]
   Genes: k141_207_62

12. L-alanine transport via ABC system (ALAabc)
   L-Alanine [extracellular space] + ATP [cytosol] + H2O [cytosol] => ADP [cytosol] + L-Alanine [cytosol] + H+ [cytosol] + Phosphate [cytosol]
   Genes: k141_148_73 or k141_214_37 or k141_273_14 or k141_273_15 or (k141_198_113 and k141_198_114 and k141_198_115 and k141_198_116)

13. Arbutin transport via PEPPyr PTS (ARBTpts)
   Arbutin [extracellular space] + Phosphoenolpyruvate [cytosol] => Arbutin 6-phosphate [cytosol] + Pyruvate [cytosol]
   Genes: k141_302_14 or (k141_133_54 and k141_302_14)

14. L-arabinose transport via proton symport (ARBt2r)
   L-Arabinose [extracellular space] + H+ [extracellular space] => L-Arabinose [cytosol] + H+ [cytosol]
   Genes: k141_136_2 or k141_278_32

15. L-ascorbate transport via PEP:Pyr PTS (ASCBpts)
   L-Ascorbate [extracellular space] + Phosphoenolpyruvate [cytosol] => L-ascorbate-6-phosphate [cytosol] + Pyruvate [cytosol]
   Genes: k141_302_14 and k141_37_11

16. L asparagine reversible transport via proton symport (ASNt2r)
   L-Asparagine [extracellular space] + H+ [extracellular space] => L-Asparagine [cytosol] + H+ [cytosol]
   Genes: k141_249_25 or k141_252_4 or k141_37_63

17. Arsenite transport via diffusion (extracellular to cytoplasm) (ASO3tex_1)
   Arsenite [cytosol] <=> Arsenite [extracellular space]
   Genes: k141_198_178

18. Arsenate transporter (ASO4t)
   Arsenate [cytosol] => Arsenate [extracellular space]
   Genes: k141_198_178

19. L-aspartate transport via ABC system (ASPabc), EC 3.6.3.21
   L-Aspartate [extracellular space] + ATP [cytosol] + H2O [cytosol] => ADP [cytosol] + L-Aspartate [cytosol] + H+ [cytosol] + Phosphate [cytosol]
   Genes: k141_148_73 or k141_214_37 or k141_273_14 or k141_273_15 or (k141_273_14 and k141_273_15) or (k141_233_16 and k141_233_17 and k141_233_18)

20. L aspartate reversible transport via proton symport (ASPt2r)
   L-Aspartate [extracellular space] + H+ [extracellular space] => L-Aspartate [cytosol] + H+ [cytosol]
   Genes: k141_249_25 or k141_252_4 or k141_283_12 or k141_37_127 or k141_37_63

21. Beta Alanine transport in via proton symport (BALAt2r)
   Beta-Alanine [extracellular space] + H+ [extracellular space] => Beta-Alanine [cytosol] + H+ [cytosol]
   Genes: k141_133_6

22. Butanesulfonate transport via ABC system (BUTSabc)
   ATP [cytosol] + Butanesulfonate [extracellular space] + H2O [cytosol] => ADP [cytosol] + Butanesulfonate [cytosol] + H+ [cytosol] + Phosphate [cytosol]
   Genes: k141_19_26 and k141_97_21

23. Calcium efflux  via ABC system (CA2abc1), EC 3.6.3.8
   ATP [cytosol] + Calcium [cytosol] + H2O [cytosol] => ADP [cytosol] + Calcium [extracellular space] + H+ [cytosol] + Phosphate [cytosol]
   Genes: k141_210_9

24. Calcium transport inout via proton antiporter (CAt4)
   Calcium [cytosol] + H+ [extracellular space] => Calcium [extracellular space] + H+ [cytosol]
   Genes: k141_63_20

25. Cytochrome c peroxidase (CCPpp)
   2 Ferrocytochrome c C42H53FeN8O6S2 [cytosol] + Hydrogen peroxide [periplasm] => 2 Ferricytochrome c C42H52FeN8O6S2 [cytosol] + 2 H2O [periplasm]
   Genes: k141_141_2

26. Cadmium transport out via ABC system (CD2abc1), EC 3.6.3.3, 3.6.3.46
   ATP [cytosol] + Cadmium [cytosol] + H2O [cytosol] => ADP [cytosol] + Cadmium [extracellular space] + H+ [cytosol] + Phosphate [cytosol]
   Genes: k141_198_128 or k141_236_33

27. Cellobiose transport via ATP transporter (CELLBabc)
   ATP [cytosol] + Cellobiose [extracellular space] + H2O [cytosol] => ADP [cytosol] + Cellobiose [cytosol] + H+ [cytosol] + Phosphate [cytosol]
   Genes: k141_14_6 and k141_261_44

28. Choline sulfate transport in via ABC system (CHOLSabc_1)
   ATP [cytosol] + Choline sulfate [extracellular space] + H2O [cytosol] => ADP [cytosol] + Choline sulfate [cytosol] + H+ [cytosol] + Phosphate [cytosol]
   Genes: k141_68_13 and k141_68_14

29. L-carnitine transport via ABC system (CRNabc)
   ATP [cytosol] + L-Carnitine [extracellular space] + H2O [cytosol] => ADP [cytosol] + L-Carnitine [cytosol] + H+ [cytosol] + Phosphate [cytosol]
   Genes: k141_68_14 or (k141_68_13 and k141_68_14)

30. Crotonobetaine transport in via ABC system (CTBTabc)
   ATP [cytosol] + Crotonobetaine [extracellular space] + H2O [cytosol] => ADP [cytosol] + Crotonobetaine [cytosol] + H+ [cytosol] + Phosphate [cytosol]
   Genes: k141_68_14 or (k141_68_13 and k141_68_14)

31. L-cysteine transport via ABC system (CYSabc), EC 3.6.3.21
   ATP [cytosol] + L-Cysteine [extracellular space] + H2O [cytosol] => ADP [cytosol] + L-Cysteine [cytosol] + H+ [cytosol] + Phosphate [cytosol]
   Genes: k141_148_73 or k141_214_37 or k141_273_14 or k141_273_15 or (k141_103_121 and k141_273_14)

32. Cytidine transport in via proton symport (CYTDt2)
   Cytidine [extracellular space] + H+ [extracellular space] => Cytidine [cytosol] + H+ [cytosol]
   Genes: k141_159_18 or k141_169_26 or k141_249_30

33. Major Facilitator(MFS) TCDB:2.A.1.14.6 (Clt)
   Chloride [extracellular space] <=> Chloride [cytosol]
   Genes: k141_131_20

34. D-alanine transport via proton symport (DALAt2r)
   D-Alanine [extracellular space] + H+ [extracellular space] => D-Alanine [cytosol] + H+ [cytosol]
   Genes: k141_135_3 or k141_23_12 or k141_73_31

35. Dodecanoate transport via proton symport (DDCAt2pp)
   Dodecanoate (n-C12:0) [periplasm] + H+ [periplasm] => Dodecanoate (n-C12:0) [cytosol] + H+ [cytosol]
   Genes: k141_115_13

36. Dihydroxyacetone transport via facilitated diffusion (DHAt)
   Dihydroxyacetone [extracellular space] <=> Dihydroxyacetone [cytosol]
   Genes: k141_4_29

37. Dipeptide transport via ABC system  ala asp (DIPEPabc1)
   Ala L asp L [extracellular space] + ATP [cytosol] + H2O [cytosol] => ADP [cytosol] + Ala L asp L [cytosol] + H+ [cytosol] + Phosphate [cytosol]
   Genes: k141_207_62 or (k141_14_7 and k141_14_8 and k141_14_9 and k141_261_73)

38. Dipeptide transport via ABC system  gly glu (DIPEPabc10)
   ATP [cytosol] + Gly glu L [extracellular space] + H2O [cytosol] => ADP [cytosol] + Gly glu L [cytosol] + H+ [cytosol] + Phosphate [cytosol]
   Genes: k141_207_62 or (k141_14_7 and k141_14_8 and k141_14_9 and k141_261_73)

39. Dipeptide transport via ABC system  met ala (DIPEPabc12)
   ATP [cytosol] + H2O [cytosol] + Met L ala L C8H16N2O3S [extracellular space] => ADP [cytosol] + H+ [cytosol] + Met L ala L C8H16N2O3S [cytosol] + Phosphate [cytosol]
   Genes: k141_207_62 or (k141_14_7 and k141_14_8 and k141_14_9 and k141_261_73)

40. Dipeptide transport via ABC system  gly asp (DIPEPabc13)
   ATP [cytosol] + Gly asp L [extracellular space] + H2O [cytosol] => ADP [cytosol] + Gly asp L [cytosol] + H+ [cytosol] + Phosphate [cytosol]
   Genes: k141_207_62 or (k141_14_7 and k141_14_8 and k141_14_9 and k141_261_73)

41. Dipeptide transport via ABC system  gly pro L (DIPEPabc14)
   ATP [cytosol] + Gly pro L C7H12N2O3 [extracellular space] + H2O [cytosol] => ADP [cytosol] + Gly pro L C7H12N2O3 [cytosol] + H+ [cytosol] + Phosphate [cytosol]
   Genes: k141_207_62 or (k141_14_7 and k141_14_8 and k141_14_9 and k141_261_73)

42. Dipeptide transport via ABC system  cgly (DIPEPabc15)
   ATP [cytosol] + Cys Gly [extracellular space] + H2O [cytosol] => ADP [cytosol] + Cys Gly [cytosol] + H+ [cytosol] + Phosphate [cytosol]
   Genes: k141_207_62 or (k141_14_7 and k141_14_8 and k141_14_9 and k141_261_73)

43. Dipeptide transport via ABC system  ala glu (DIPEPabc3)
   Ala L glu L [extracellular space] + ATP [cytosol] + H2O [cytosol] => ADP [cytosol] + Ala L glu L [cytosol] + H+ [cytosol] + Phosphate [cytosol]
   Genes: k141_207_62 or (k141_14_7 and k141_14_8 and k141_14_9 and k141_261_73)

44. Dipeptide transport via ABC system  gly asn (DIPEPabc8)
   ATP [cytosol] + Gly asn L [extracellular space] + H2O [cytosol] => ADP [cytosol] + Gly asn L [cytosol] + H+ [cytosol] + Phosphate [cytosol]
   Genes: k141_207_62 or (k141_14_7 and k141_14_8 and k141_14_9 and k141_261_73)

45. 5-Deoxy-D-ribose transport by diffusion (DRIBtex_1)
   5'-deoxyribose [cytosol] => 5'-deoxyribose [extracellular space]

46. S-methyl-5-thio-D-ribose 1-phosphate transport via diffusion (DRU1Ptex)
   5-Methylthio-5-deoxy-D-ribulose 1-phosphate [cytosol] => 5-Methylthio-5-deoxy-D-ribulose 1-phosphate [extracellular space]

47. D-serine transport via proton symport (DSERt2)
   H+ [extracellular space] + D-Serine [extracellular space] => H+ [cytosol] + D-Serine [cytosol]
   Genes: k141_135_3 or k141_23_12 or k141_73_31

48. 1-deoxy-d-xyluose transport (DXYLUDtex)
   1-deoxy-D-xylulose [extracellular space] <=> 1-deoxy-D-xylulose [periplasm]
   Genes: k141_103_25 or k141_19_21 or k141_251_20 or k141_6_1

49. Ethanolamine transport inout via proton symport (ETHAt6)
   Ethanolamine [extracellular space] + H+ [extracellular space] => Ethanolamine [cytosol] + H+ [cytosol]
   Genes: k141_302_40

50. Ethanesulfonate transport via ABC system (ETHSabc)
   ATP [cytosol] + Ethanesulfonate [extracellular space] + H2O [cytosol] => ADP [cytosol] + Ethanesulfonate [cytosol] + H+ [cytosol] + Phosphate [cytosol]
   Genes: k141_19_26 and k141_97_21

51. Iron (II) transport via ABC system (FE2abc)
   ATP [cytosol] + Fe2+ [extracellular space] + H2O [cytosol] => ADP [cytosol] + Fe2+ [cytosol] + H+ [cytosol] + Phosphate [cytosol]
   Genes: k141_198_68 or k141_38_48 or (k141_194_38 and k141_38_50) or (k141_194_38 and k141_194_40 and k141_38_50) or (k141_153_4 and k141_153_5 and k141_153_6 and k141_194_40)

52. Iron transport from ferric-dicitrate via ABC system (FE3DCITabc)
   ATP [cytosol] + Fe(III)dicitrate [extracellular space] + H2O [cytosol] => ADP [cytosol] + 2 Citrate [cytosol] + Iron (Fe3+) [cytosol] + H+ [cytosol] + Phosphate [cytosol]
   Genes: k141_194_38 and k141_38_50

53. Ferric iron uptake, plasma membrane (FE3t)
   Iron (Fe3+) [extracellular space] <=> Iron (Fe3+) [cytosol]
   Genes: (k141_100_115 and k141_100_116) or (k141_100_116 and k141_127_10)

54. Iron (III) transport via ABC system (FE3abc), EC 3.6.3.30
   ATP [cytosol] + Iron (Fe3+) [extracellular space] + H2O [cytosol] => ADP [cytosol] + Iron (Fe3+) [cytosol] + H+ [cytosol] + Phosphate [cytosol]
   Genes: k141_192_10 or k141_192_11 or k141_194_40 or k141_20_34 or k141_219_11 or (k141_192_10 and k141_192_11) or (k141_192_10 and k141_20_33) or (k141_192_11 and k141_20_34) or (k141_20_33 and k141_20_34)

55. Iron  III  dicitrate transport via ABC system (FEDCabc)
   ATP [cytosol] + 2 Citrate [extracellular space] + Iron (Fe3+) [extracellular space] + H2O [cytosol] => ADP [cytosol] + 2 Citrate [cytosol] + Iron (Fe3+) [cytosol] + H+ [cytosol] + Phosphate [cytosol]
   Genes: k141_153_3 or k141_192_10 or (k141_192_10 and k141_192_11) or (k141_20_33 and k141_20_34) or (k141_153_4 and k141_153_6 and k141_38_49)

56. Formate transport in via proton symport (FORt2)
   Formate [extracellular space] + H+ [extracellular space] => Formate [cytosol] + H+ [cytosol]
   Genes: k141_211_35 or k141_39_5

57. D-fructose transport via PEP:Pyr PTS (FRUpts)
   D-Fructose [extracellular space] + Phosphoenolpyruvate [cytosol] => D-Fructose 1-phosphate [cytosol] + Pyruvate [cytosol]
   Genes: k141_169_23 or (k141_105_9 and k141_82_38) or (k141_169_23 and k141_302_14) or (k141_302_14 and k141_54_124) or (k141_302_14 and k141_54_125) or (k141_302_14 and k141_54_126) or (k141_4_54 and k141_4_55) or (k141_54_126 and k141_82_36) or (k141_105_7 and k141_105_8 and k141_105_9) or (k141_105_7 and k141_105_8 and k141_77_2 and k141_82_35) or (k141_302_14 and k141_54_124 and k141_54_125 and k141_54_126) or (k141_54_124 and k141_54_126 and k141_77_3 and k141_82_36)

58. D-fructose transport in via proton symport (periplasm) (FRUt3)
   D-Fructose [periplasm] + H+ [periplasm] => D-Fructose [cytosol] + H+ [cytosol]
   Genes: k141_261_40

59. Fumarate reversible transport via symport (FUMt2r)
   Fumarate [extracellular space] + H+ [extracellular space] => Fumarate [cytosol] + H+ [cytosol]
   Genes: k141_304_8 or k141_54_10

60. D-galactonate transport via proton symport, reversible (GALCTNt2r)
   D-Galactonate [extracellular space] + H+ [extracellular space] => D-Galactonate [cytosol] + H+ [cytosol]
   Genes: k141_4_67

61. Galactarate transport in via proton symport (GALCTRt2)
   D Galactarate [extracellular space] + H+ [extracellular space] => D Galactarate [cytosol] + H+ [cytosol]
   Genes: k141_278_87

62. Galactitol transport via PEP:Pyr PTS (GALTpts)
   Galactitol [extracellular space] + Phosphoenolpyruvate [cytosol] => Galactitol 1-phosphate [cytosol] + Pyruvate [cytosol]
   Genes: k141_302_14 or (k141_191_1 and k141_198_145) or (k141_198_145 and k141_302_14) or (k141_191_1 and k141_198_143 and k141_198_145)

63. D-galacturonate transport via proton symport, reversible (GALURt2r)
   D-Galacturonate [extracellular space] + H+ [extracellular space] => D-Galacturonate [cytosol] + H+ [cytosol]
   Genes: k141_164_2

64. D-galactose transport via ABC system (GALabc), EC 3.6.3.17
   ATP [cytosol] + D-Galactose [extracellular space] + H2O [cytosol] => ADP [cytosol] + D-Galactose [cytosol] + H+ [cytosol] + Phosphate [cytosol]
   Genes: k141_249_18 or (k141_219_10 and k141_219_8 and k141_219_9)

65. D galactose transport in via proton symport (GALt2)
   D-Galactose [extracellular space] + H+ [extracellular space] => D-Galactose [cytosol] + H+ [cytosol]
   Genes: k141_26_66 or k141_278_32 or k141_278_75 or k141_54_83

66. D-glucosamine transport via PEP:Pyr PTS (GAMpts)
   D-Glucosamine [extracellular space] + Phosphoenolpyruvate [cytosol] => D-Glucosamine 6-phosphate [cytosol] + Pyruvate [cytosol]
   Genes: k141_133_54 or k141_210_11 or k141_302_14 or (k141_233_33 and k141_302_14)

67. Gamma butyrobetaine transport in via ABC system (GBBTNabc)
   ATP [cytosol] + Gamma-butyrobetaine [extracellular space] + H2O [cytosol] => ADP [cytosol] + Gamma-butyrobetaine [cytosol] + H+ [cytosol] + Phosphate [cytosol]
   Genes: k141_68_13 and k141_68_14

68. D-gluconate transport via proton symport, reversible (GLCNt2r)
   D-Gluconate [extracellular space] + H+ [extracellular space] => D-Gluconate [cytosol] + H+ [cytosol]
   Genes: k141_133_82 or k141_198_73

69. D-glucuronate transport via proton symport, reversible (GLCURt2r)
   D-Glucuronate [extracellular space] + H+ [extracellular space] => D-Glucuronate [cytosol] + H+ [cytosol]
   Genes: k141_133_121 or k141_164_2

70. D-glucose transport via ABC system (GLCabc), EC 3.6.3.17
   ATP [cytosol] + D-Glucose [extracellular space] + H2O [cytosol] => ADP [cytosol] + D-Glucose [cytosol] + H+ [cytosol] + Phosphate [cytosol]
   Genes: k141_198_109 or (k141_219_8 and k141_261_64) or (k141_198_108 and k141_198_110 and k141_219_8) or (k141_219_10 and k141_219_8 and k141_219_9)

71. D-glucose transport via PEP:Pyr PTS (GLCpts)
   D-Glucose [extracellular space] + Phosphoenolpyruvate [cytosol] => D-Glucose 6-phosphate [cytosol] + Pyruvate [cytosol]
   Genes: k141_133_54 or (k141_100_43 and k141_302_14) or (k141_233_33 and k141_302_14) or (k141_278_59 and k141_302_15) or (k141_302_14 and k141_54_124) or (k141_302_14 and k141_54_125) or (k141_302_14 and k141_54_126) or (k141_100_43 and k141_207_76 and k141_302_14)

72. L-glutamine transport via ABC system (GLNabc), EC 3.6.3.21
   ATP [cytosol] + L-Glutamine [extracellular space] + H2O [cytosol] => ADP [cytosol] + L-Glutamine [cytosol] + H+ [cytosol] + Phosphate [cytosol]
   Genes: k141_148_73 or k141_214_37 or k141_255_22 or k141_273_14 or k141_273_15 or (k141_103_123 and k141_233_16) or (k141_148_71 and k141_255_22) or (k141_148_72 and k141_148_73) or (k141_148_73 and k141_273_12 and k141_273_14) or (k141_148_71 and k141_148_72 and k141_253_1 and k141_273_14)

73. Glucan transport via ATP transporter (GLUCAN2abc)
   ATP [cytosol] + Beta-1,3/1,4-glucan (Barley, n=6, Glc beta1->3,4 Glc) [extracellular space] + H2O [cytosol] => ADP [cytosol] + Beta-1,3/1,4-glucan (Barley, n=6, Glc beta1->3,4 Glc) [cytosol] + H+ [cytosol] + Phosphate [cytosol]
   Genes: k141_169_11

74. Glucan transport via ATP transporter (GLUCANabc)
   ATP [cytosol] + Beta-1,3/1,4-glucan (Barley, n=4, Glc beta1->3,4 Glc) [extracellular space] + H2O [cytosol] => ADP [cytosol] + Beta-1,3/1,4-glucan (Barley, n=4, Glc beta1->3,4 Glc) [cytosol] + H+ [cytosol] + Phosphate [cytosol]
   Genes: k141_169_11

75. L-glutamate transport via ABC system (GLUabc), EC 3.6.3.21
   ATP [cytosol] + L-Glutamate [extracellular space] + H2O [cytosol] => ADP [cytosol] + L-Glutamate [cytosol] + H+ [cytosol] + Phosphate [cytosol]
   Genes: k141_148_73 or k141_214_37 or k141_273_14 or k141_273_15 or (k141_148_72 and k141_148_73) or (k141_273_14 and k141_273_15) or (k141_233_16 and k141_233_17 and k141_233_18)

76. L glutamate transport via proton symport  reversible (GLUt2r)
   L-Glutamate [extracellular space] + H+ [extracellular space] => L-Glutamate [cytosol] + H+ [cytosol]
   Genes: k141_249_25 or k141_283_12 or k141_37_127 or k141_54_83

77. Na+/glutamate symport (GLUt4)
   L-Glutamate [extracellular space] + Sodium [extracellular space] => L-Glutamate [cytosol] + Sodium [cytosol]
   Genes: k141_148_152 or k141_283_12 or k141_37_127 or k141_54_37

78. Glycerol 3 phosphate transport in via proton symport (GLY3Pt2)
   Glycerol 3-phosphate [extracellular space] + H+ [extracellular space] => Glycerol 3-phosphate [cytosol] + H+ [cytosol]
   Genes: k141_103_54

79. Glycine betaine transport via ABC system (GLYBabc)
   ATP [cytosol] + Glycine betaine [extracellular space] + H2O [cytosol] => ADP [cytosol] + Glycine betaine [cytosol] + H+ [cytosol] + Phosphate [cytosol]
   Genes: k141_68_14 or (k141_133_22 and k141_133_23) or (k141_68_13 and k141_68_14) or (k141_133_22 and k141_68_14 and k141_68_16)

80. Glycine betaine transport via proton symport, reversible (GLYBt2r)
   Glycine betaine [extracellular space] + H+ [extracellular space] => Glycine betaine [cytosol] + H+ [cytosol]
   Genes: k141_224_2

81. Sn-Glycerol 3-phosphate transport via ABC system (GLYC3Pabc), EC 3.6.3.20
   ATP [cytosol] + Glycerol 3-phosphate [extracellular space] + H2O [cytosol] => ADP [cytosol] + Glycerol 3-phosphate [cytosol] + H+ [cytosol] + Phosphate [cytosol]
   Genes: (k141_198_108 and k141_198_109) or (k141_198_110 and k141_198_111)

82. Glycerol-3-phosphate : phosphate antiporter (GLYC3Pt6)
   Glycerol 3-phosphate [extracellular space] + Phosphate [cytosol] => Glycerol 3-phosphate [cytosol] + Phosphate [extracellular space]
   Genes: k141_103_54 or k141_136_21 or k141_215_8

83. Gly-Cys ABC transporters (GLYCYSabc)
   ATP [cytosol] + Gly-Cys [extracellular space] + H2O [cytosol] => ADP [cytosol] + Gly-Cys [cytosol] + Phosphate [cytosol]
   Genes: k141_207_62

84. Dipeptide transport via ABC system gly-gln (GLYGLNtr)
   ATP [cytosol] + Gly-Gln [extracellular space] + H2O [cytosol] => ADP [cytosol] + Gly-Gln [cytosol] + H+ [cytosol] + Phosphate [cytosol]
   Genes: k141_207_62

85. Tripeptide transport (GLYGLYGLNtr)
   ATP [cytosol] + Glycine-glycine-glutamine tripeptide [extracellular space] + H2O [cytosol] => ADP [cytosol] + Glycine-glycine-glutamine tripeptide [cytosol] + H+ [cytosol] + Phosphate [cytosol]
   Genes: k141_207_62

86. Gly-Leu ABC transporters (GLYLEUtr)
   ATP [cytosol] + Gly-Leu [extracellular space] + H2O [cytosol] => ADP [cytosol] + Gly-Leu [cytosol] + Phosphate [cytosol]
   Genes: k141_207_62

87. Dipeptide transport via ABC system gly-met (GLYMETtr)
   ATP [cytosol] + Gly-Met [extracellular space] + H2O [cytosol] => ADP [cytosol] + Gly-Met [cytosol] + H+ [cytosol] + Phosphate [cytosol]
   Genes: k141_207_62

88. Gly-Phe ABC transporters (GLYPHEtr)
   ATP [cytosol] + Gly-Phe [extracellular space] + H2O [cytosol] => ADP [cytosol] + Gly-Phe [cytosol] + Phosphate [cytosol]
   Genes: k141_207_62

89. Gly-Try ABC transporters (GLYTYRabc)
   ATP [cytosol] + Gly-Tyr [extracellular space] + H2O [cytosol] => ADP [cytosol] + Gly-Tyr [cytosol] + Phosphate [cytosol]
   Genes: k141_207_62

90. Glycine transport via ABC system (GLYabcpp)
   ATP [cytosol] + Glycine [periplasm] + H2O [cytosol] => ADP [cytosol] + Glycine [cytosol] + H+ [cytosol] + Phosphate [cytosol]
   Genes: (k141_198_113 and k141_198_114 and k141_198_115) or (k141_253_1 and k141_253_2 and k141_253_3 and k141_253_4)

91. Glutathione transport (GTHRDt2_1)
   ATP [cytosol] + Reduced glutathione [extracellular space] + H2O [cytosol] => ADP [cytosol] + Reduced glutathione [cytosol] + H+ [cytosol] + Phosphate [cytosol]
   Genes: (k141_103_121 and k141_273_14) or (k141_148_50 and k141_14_8) or (k141_273_14 and k141_273_15) or (k141_148_47 and k141_148_50 and k141_169_11 and k141_261_45) or (k141_148_47 and k141_148_50 and k141_261_44 and k141_261_45) or (k141_148_50 and k141_169_11 and k141_198_138 and k141_261_45) or (k141_148_50 and k141_169_11 and k141_261_43 and k141_261_45) or (k141_148_50 and k141_198_138 and k141_261_44 and k141_261_45) or (k141_148_50 and k141_261_43 and k141_261_44 and k141_261_45)

92. H2s transport (diffusion) (H2St1)
   Hydrogen sulfide [cytosol] <=> Hydrogen sulfide [extracellular space]
   Genes: none (spontaneous)

93. Hexadecanoate transport via proton symport (HDCAt2pp)
   H+ [periplasm] + Hexadecanoate (n-C16:0) [periplasm] => H+ [cytosol] + Hexadecanoate (n-C16:0) [cytosol]
   Genes: k141_103_160

94. Heme transport via ABC system (HEMEti), EC 3.6.3.41
   ATP [cytosol] + H2O [cytosol] + Protoheme [extracellular space] => ADP [cytosol] + H+ [cytosol] + Protoheme [cytosol] + Phosphate [cytosol]
   Genes: k141_103_10 or k141_153_6 or (k141_153_5 and k141_153_6)

95. Hexanesulfonate transport via ABC system (HEXSabc)
   ATP [cytosol] + H2O [cytosol] + Hexanesulfonate [extracellular space] => ADP [cytosol] + H+ [cytosol] + Hexanesulfonate [cytosol] + Phosphate [cytosol]
   Genes: k141_19_26 and k141_97_21

96. Mercury transport (HGt)
   Mercury charged 2 [extracellular space] <=> Mercury charged 2 [cytosol]

97. L-histidine transport via ABC system (HISabc), EC 3.6.3.21
   ATP [cytosol] + H2O [cytosol] + L-Histidine [extracellular space] => ADP [cytosol] + H+ [cytosol] + L-Histidine [cytosol] + Phosphate [cytosol]
   Genes: k141_103_121 or k141_103_122 or k141_103_123 or k141_103_125 or k141_148_73 or k141_214_37 or k141_273_14 or k141_273_15

98. L histidine reversible transport via proton symport (HISt2r)
   H+ [extracellular space] + L-Histidine [extracellular space] => H+ [cytosol] + L-Histidine [cytosol]
   Genes: k141_249_25

99. Hydroxymethl pyrimidine phosphate ABC transport (HMPPtr)
   4-Amino-5-hydroxymethyl-2-methylpyrimidine [extracellular space] + ATP [cytosol] + H2O [cytosol] => 4-Amino-5-hydroxymethyl-2-methylpyrimidine [cytosol] + ADP [cytosol] + H+ [cytosol] + Phosphate [cytosol]
   Genes: k141_148_62

100. Ydroxyphenylacetate transport in via proton symporter (HPACt2r)
   4-Hydroxyphenylacetate [extracellular space] + H+ [extracellular space] => 4-Hydroxyphenylacetate [cytosol] + H+ [cytosol]
   Genes: k141_103_42

101. Hydroquinone transport inout via proton symport (HQNt6)
   H+ [extracellular space] + Hydroquinone [extracellular space] <=> H+ [cytosol] + Hydroquinone [cytosol]

102. L-isoleucine transport via ABC system (ILEabc)
   ATP [cytosol] + H2O [cytosol] + L-Isoleucine [extracellular space] => ADP [cytosol] + H+ [cytosol] + L-Isoleucine [cytosol] + Phosphate [cytosol]
   Genes: k141_148_73 or k141_214_37 or k141_273_14 or k141_273_15 or (k141_198_113 and k141_198_114 and k141_198_115 and k141_198_116)

103. L isoleucine reversible transport via proton symport (ILEt2r)
   H+ [extracellular space] + L-Isoleucine [extracellular space] => H+ [cytosol] + L-Isoleucine [cytosol]
   Genes: k141_259_15

104. Inositol transport in via ABC transport (INSTabc)
   ATP [cytosol] + H2O [cytosol] + Myo-Inositol [extracellular space] => ADP [cytosol] + H+ [cytosol] + Myo-Inositol [cytosol] + Phosphate [cytosol]
   Genes: k141_261_64

105. Inositol transport in via proton symport (INSTt2)
   H+ [extracellular space] + Myo-Inositol [extracellular space] => H+ [cytosol] + Myo-Inositol [cytosol]
   Genes: k141_105_16 or k141_26_66 or k141_278_32

106. Inosine transport in via proton symport (INSt2)
   H+ [extracellular space] + Inosine [extracellular space] => H+ [cytosol] + Inosine [cytosol]
   Genes: k141_159_18

107. Isethionate transport via ABC system (ISTNTabc)
   ATP [cytosol] + H2O [cytosol] + Isethionate [extracellular space] => ADP [cytosol] + H+ [cytosol] + Isethionate [cytosol] + Phosphate [cytosol]
   Genes: k141_19_26 and k141_97_21

108. Lactose transport via ABC system (import) (LCTSabc)
   ATP [cytosol] + H2O [cytosol] + Lactose [extracellular space] => ADP [cytosol] + H+ [cytosol] + Lactose [cytosol] + Phosphate [cytosol]
   Genes: k141_198_109 or k141_261_44 or (k141_198_109 and k141_198_110)

109. L-leucine transport via ABC system (LEUabc)
   ATP [cytosol] + H2O [cytosol] + L-Leucine [extracellular space] => ADP [cytosol] + H+ [cytosol] + L-Leucine [cytosol] + Phosphate [cytosol]
   Genes: k141_148_73 or k141_214_37 or k141_273_14 or k141_273_15 or (k141_198_113 and k141_198_114 and k141_198_115 and k141_198_116)

110. L-leucine transport in via sodium symport (LEUt4rpp)
   L-Leucine [periplasm] + Sodium [periplasm] <=> L-Leucine [cytosol] + Sodium [cytosol]
   Genes: k141_259_15

111. L leucine reversible transport via proton symport (LEUt2r)
   H+ [extracellular space] + L-Leucine [extracellular space] => H+ [cytosol] + L-Leucine [cytosol]
   Genes: k141_259_15

112. Lipoate transport via proton symport (LIPOPBt)
   H+ [extracellular space] + Lipoate [extracellular space] => H+ [cytosol] + Lipoate [cytosol]
   Genes: k141_135_26

113. Laminoribiose transport via ABC-transporter (LMN2abc)
   ATP [cytosol] + H2O [cytosol] + Laminaribiose [extracellular space] => ADP [cytosol] + H+ [cytosol] + Laminaribiose [cytosol] + Phosphate [cytosol]
   Genes: (k141_14_6 and k141_261_44) or (k141_219_10 and k141_219_8 and k141_219_9)